PreQ0 Metabolism (PW493143)

Organism: Escherichia coli (strain ATCC 55124 / KO11)
Category: Metabolic
Propagated by homology from PW001893

Description:
PreQ0 or 7-cyano-7-carbaguanine is biosynthesized by degrading GTP. GTP first interacts with water through a GTP cyclohydrolase resulting in the release of a formate, a hydrogen ion and a 7,8-dihydroneopterin 3'-triphosphate. The latter compound then interacts with water through a 6-carboxy-5,6,7,8-tetrahydropterin synthase resulting in a acetaldehyde, triphosphate, 2 hydrogen ion and 6-carboxy-5,6,7,8-tetrahydropterin. The latter compound then reacts spontaneously with a hydrogen ion resulting in the release of a ammonium molecule and a 7-carboxy-7-deazaguanine. This compound then interacts with ATP and ammonium through 7-cyano-7-deazaguanine synthase resulting in the release of water, phosphate, ADP, hydrogen ion and a 7-cyano-7-carbaguanine. The degradation of 7-cyano-7-deazaguanine can lead to produce a preQ1 or a queuine by reacting with 3 hydrogen ions and 2 NADPH through a 7-cyano-7-deazaguanine reductase. PreQ1 then interacts with a guanine 34 in tRNA through a tRNA-guanine transglycosylase resulting in a release of a guanine and a 7-aminomethyl-7-deazaguanosine 34 in tRNA. This nucleic acid then interacts with SAM through a S-adenosylmethionine tRNA ribosyltransferase-isomerase resulting in a release of a hydrogen ion, L-methionine, adenine and an epoxyqueuosine